iECIAI39_1322 (pascalaldo/bigg_models_data): Transport, Inner Membrane (part 1 of 2)
Organism: an organism or community that the file does not name
328 reactions and 229 genes.

1. 1,2 diacylglycerol transport via flipping (periplasm to cytoplasm, n-C12:0)
   1,2-Diacyl-sn-glycerol (didodecanoyl, n-C12:0) [periplasm] -> 1,2-Diacyl-sn-glycerol (didodecanoyl, n-C12:0) [cytosol]

2. 1,2 diacylglycerol transport via flipping (periplasm to cytoplasm, n-C14:0)
   1,2-Diacyl-sn-glycerol (ditetradecanoyl, n-C14:0) [periplasm] -> 1,2-Diacyl-sn-glycerol (ditetradecanoyl, n-C14:0) [cytosol]

3. 1,2 diacylglycerol transport via flipping (periplasm to cytoplasm, n-C14:1)
   1,2-Diacyl-sn-glycerol (ditetradec-7-enoyl, n-C14:1) [periplasm] -> 1,2-Diacyl-sn-glycerol (ditetradec-7-enoyl, n-C14:1) [cytosol]

4. 1,2 diacylglycerol transport via flipping (periplasm to cytoplasm, n-C16:0)
   1,2-Diacyl-sn-glycerol (dihexadecanoyl, n-C16:0) [periplasm] -> 1,2-Diacyl-sn-glycerol (dihexadecanoyl, n-C16:0) [cytosol]

5. 1,2 diacylglycerol transport via flipping (periplasm to cytoplasm, n-C16:1)
   1,2-Diacyl-sn-glycerol (dihexadec-9-enoyl, n-C16:1) [periplasm] -> 1,2-Diacyl-sn-glycerol (dihexadec-9-enoyl, n-C16:1) [cytosol]

6. 1,2 diacylglycerol transport via flipping (periplasm to cytoplasm, n-C18:0)
   1,2-Diacyl-sn-glycerol (dioctadecanoyl, n-C18:0) [periplasm] -> 1,2-Diacyl-sn-glycerol (dioctadecanoyl, n-C18:0) [cytosol]

7. 1,2 diacylglycerol transport via flipping (periplasm to cytoplasm, n-C18:1)
   1,2-Diacyl-sn-glycerol (dioctadec-11-enoyl, n-C18:1) [periplasm] -> 1,2-Diacyl-sn-glycerol (dioctadec-11-enoyl, n-C18:1) [cytosol]

8. (R)-Propane-1,2-diol facilitated transport (periplasm)
   (R)-Propane-1,2-diol [periplasm] <-> (R)-Propane-1,2-diol [cytosol]

9. (S)-Propane-1,2-diol facilitated transport (periplasm)
   (S)-Propane-1,2-diol [periplasm] <-> (S)-Propane-1,2-diol [cytosol]

10. 1,4-alpha-D-glucan transport via ABC system (periplasm)
   ATP [cytosol] + 1,4-alpha-D-glucan [periplasm] + H2O [cytosol] -> Phosphate [cytosol] + 1,4-alpha-D-glucan [cytosol] + H+ [cytosol] + ADP [cytosol]
   Genes: ECIAI39_4455 and ECIAI39_4454 and ECIAI39_4453 and ECIAI39_4456

11. 2,3-diaminopropionate transport in via proton symport
   H+ [periplasm] + 2,3-diaminopropionate [periplasm] -> H+ [cytosol] + 2,3-diaminopropionate [cytosol]

12. 2-Acyl-sn-glycero-3-phosphatidate (n-C12:0) transporter via facilitated diffusion (periplasm)
   2-dodecanoyl-sn-glycerol 3-phosphate [periplasm] -> 2-dodecanoyl-sn-glycerol 3-phosphate [cytosol]
   Genes: ECIAI39_3255

13. 2-Acyl-sn-glycero-3-phosphatidate (n-C14:0) transporter via facilitated diffusion (periplasm)
   2-tetradecanoyl-sn-glycerol 3-phosphate [periplasm] -> 2-tetradecanoyl-sn-glycerol 3-phosphate [cytosol]
   Genes: ECIAI39_3255

14. 2-Acyl-sn-glycero-3-phosphatidate (n-C14:1) transporter via facilitated diffusion (periplasm)
   2-tetradec-7-enoyl-sn-glycerol 3-phosphate [periplasm] -> 2-tetradec-7-enoyl-sn-glycerol 3-phosphate [cytosol]
   Genes: ECIAI39_3255

15. 2-Acyl-sn-glycero-3-phosphatidate (n-C16:0) transporter via facilitated diffusion (periplasm)
   2-hexadecanoyl-sn-glycerol 3-phosphate [periplasm] -> 2-hexadecanoyl-sn-glycerol 3-phosphate [cytosol]
   Genes: ECIAI39_3255

16. 2-Acyl-sn-glycero-3-phosphatidate (n-C16:1) transporter via facilitated diffusion (periplasm)
   2-hexadec-9-enoyl-sn-glycerol 3-phosphate [periplasm] -> 2-hexadec-9-enoyl-sn-glycerol 3-phosphate [cytosol]
   Genes: ECIAI39_3255

17. 2-Acyl-sn-glycero-3-phosphatidate (n-C18:0) transporter via facilitated diffusion (periplasm)
   2-octadecanoyl-sn-glycerol 3-phosphate [periplasm] -> 2-octadecanoyl-sn-glycerol 3-phosphate [cytosol]
   Genes: ECIAI39_3255

18. 2-Acyl-sn-glycero-3-phosphatidate (n-C18:1) transporter via facilitated diffusion (periplasm)
   2-octadec-11-enoyl-sn-glycerol 3-phosphate [periplasm] -> 2-octadec-11-enoyl-sn-glycerol 3-phosphate [cytosol]
   Genes: ECIAI39_3255

19. 2-Acyl-sn-glycero-3-phosphoethanolamine (n-C12:0) transporter via facilitated diffusion (periplasm)
   2-Acyl-sn-glycero-3-phosphoethanolamine (n-C12:0) [periplasm] -> 2-Acyl-sn-glycero-3-phosphoethanolamine (n-C12:0) [cytosol]
   Genes: ECIAI39_3255

20. 2-Acyl-sn-glycero-3-phosphoethanolamine (n-C14:0) transporter via facilitated diffusion (periplasm)
   2-Acyl-sn-glycero-3-phosphoethanolamine (n-C14:0) [periplasm] -> 2-Acyl-sn-glycero-3-phosphoethanolamine (n-C14:0) [cytosol]
   Genes: ECIAI39_3255

21. 2-Acyl-sn-glycero-3-phosphoethanolamine (n-C14:1) transporter via facilitated diffusion (periplasm)
   2-Acyl-sn-glycero-3-phosphoethanolamine (n-C14:1) [periplasm] -> 2-Acyl-sn-glycero-3-phosphoethanolamine (n-C14:1) [cytosol]
   Genes: ECIAI39_3255

22. 2-Acyl-sn-glycero-3-phosphoethanolamine (n-C16:0) transporter via facilitated diffusion (periplasm)
   2-Acyl-sn-glycero-3-phosphoethanolamine (n-C16:0) [periplasm] -> 2-Acyl-sn-glycero-3-phosphoethanolamine (n-C16:0) [cytosol]
   Genes: ECIAI39_3255

23. 2-Acyl-sn-glycero-3-phosphoethanolamine (n-C16:1) transporter via facilitated diffusion (periplasm)
   2-Acyl-sn-glycero-3-phosphoethanolamine (n-C16:1) [periplasm] -> 2-Acyl-sn-glycero-3-phosphoethanolamine (n-C16:1) [cytosol]
   Genes: ECIAI39_3255

24. 2-Acyl-sn-glycero-3-phosphoethanolamine (n-C18:0) transporter via facilitated diffusion (periplasm)
   2-Acyl-sn-glycero-3-phosphoethanolamine (n-C18:0) [periplasm] -> 2-Acyl-sn-glycero-3-phosphoethanolamine (n-C18:0) [cytosol]
   Genes: ECIAI39_3255

25. 2-Acyl-sn-glycero-3-phosphoethanolamine (n-C18:1) transporter via facilitated diffusion (periplasm)
   2-Acyl-sn-glycero-3-phosphoethanolamine (n-C18:1) [periplasm] -> 2-Acyl-sn-glycero-3-phosphoethanolamine (n-C18:1) [cytosol]
   Genes: ECIAI39_3255

26. 2-Acyl-sn-glycero-3-phosphoglycerol (n-C12:0) transporter via facilitated diffusion (periplasm)
   2-Acyl-sn-glycero-3-phosphoglycerol (n-C12:0) [periplasm] -> 2-Acyl-sn-glycero-3-phosphoglycerol (n-C12:0) [cytosol]
   Genes: ECIAI39_3255

27. 2-Acyl-sn-glycero-3-phosphoglycerol (n-C14:0) transporter via facilitated diffusion (periplasm)
   2-Acyl-sn-glycero-3-phosphoglycerol (n-C14:0) [periplasm] -> 2-Acyl-sn-glycero-3-phosphoglycerol (n-C14:0) [cytosol]
   Genes: ECIAI39_3255

28. 2-Acyl-sn-glycero-3-phosphoglycerol (n-C14:1) transporter via facilitated diffusion (periplasm)
   2-Acyl-sn-glycero-3-phosphoglycerol (n-C14:1) [periplasm] -> 2-Acyl-sn-glycero-3-phosphoglycerol (n-C14:1) [cytosol]
   Genes: ECIAI39_3255

29. 2-Acyl-sn-glycero-3-phosphoglycerol (n-C16:0) transporter via facilitated diffusion (periplasm)
   2-Acyl-sn-glycero-3-phosphoglycerol (n-C16:0) [periplasm] -> 2-Acyl-sn-glycero-3-phosphoglycerol (n-C16:0) [cytosol]
   Genes: ECIAI39_3255

30. 2-Acyl-sn-glycero-3-phosphoglycerol (n-C16:1) transporter via facilitated diffusion (periplasm)
   2-Acyl-sn-glycero-3-phosphoglycerol (n-C16:1) [periplasm] -> 2-Acyl-sn-glycero-3-phosphoglycerol (n-C16:1) [cytosol]
   Genes: ECIAI39_3255

31. 2-Acyl-sn-glycero-3-phosphoglycerol (n-C18:0) transporter via facilitated diffusion (periplasm)
   2-Acyl-sn-glycero-3-phosphoglycerol (n-C18:0) [periplasm] -> 2-Acyl-sn-glycero-3-phosphoglycerol (n-C18:0) [cytosol]
   Genes: ECIAI39_3255

32. 2-Acyl-sn-glycero-3-phosphoglycerol (n-C18:1) transporter via facilitated diffusion (periplasm)
   2-Acyl-sn-glycero-3-phosphoglycerol (n-C18:1) [periplasm] -> 2-Acyl-sn-glycero-3-phosphoglycerol (n-C18:1) [cytosol]
   Genes: ECIAI39_3255

33. 3-hydroxypropionate transport via proton symport (periplasm)
   H+ [cytosol] + 3-Hydroxypropanoate [cytosol] -> H+ [periplasm] + 3-Hydroxypropanoate [periplasm]

34. 5-Dehydro-D-gluconate transport via proton symport, reversible (periplasm)
   H+ [periplasm] + 5-Dehydro-D-gluconate [periplasm] <-> H+ [cytosol] + 5-Dehydro-D-gluconate [cytosol]
   Genes: ECIAI39_4738

35. 5-Methylthio-D-ribose transport via proton symport (periplasm)
   5-Methylthio-D-ribose [cytosol] + H+ [cytosol] -> H+ [periplasm] + 5-Methylthio-D-ribose [periplasm]

36. acetoacetate transport via proton symport  (periplasm)
   H+ [periplasm] + Acetoacetate [periplasm] <-> H+ [cytosol] + Acetoacetate [cytosol]
   Genes: ECIAI39_2361

37. acetaldehyde reversible transport (periplasm)
   Acetaldehyde [periplasm] <-> Acetaldehyde [cytosol]
   Genes: none (spontaneous)

38. N-Acetyl-D-glucosamine transport via PEP:Pyr PTS  (periplasm)
   N-Acetyl-D-glucosamine [periplasm] + Phosphoenolpyruvate [cytosol] -> N-Acetyl-D-glucosamine 6-phosphate [cytosol] + Pyruvate [cytosol]
   Genes: (ECIAI39_2563 and ECIAI39_2060 and ECIAI39_2561 and ECIAI39_2562) or (ECIAI39_0636 and ECIAI39_2561 and ECIAI39_2562)

39. pyruvate reversible transport via proton symport (periplasm)
   H+ [periplasm] + Pyruvate [periplasm] <-> H+ [cytosol] + Pyruvate [cytosol]

40. N-acetyl-D-mannosamine transport via PTS  (periplasm)
   Phosphoenolpyruvate [cytosol] + N-Acetyl-D-mannosamine [periplasm] -> N-Acetyl-D-mannosamine 6-phosphate [cytosol] + Pyruvate [cytosol]
   Genes: ECIAI39_1235 and ECIAI39_1234 and ECIAI39_1233 and ECIAI39_2561 and ECIAI39_2562

41. N-acetylmuramate transport via PEP:Pyr PTS (periplasm)
   N-Acetylmuramate [periplasm] + Phosphoenolpyruvate [cytosol] -> N-acetylmuramate 6-phosphate [cytosol] + Pyruvate [cytosol]
   Genes: ECIAI39_2563 and ECIAI39_2574 and ECIAI39_2561 and ECIAI39_2562

42. N-acetylneuraminate proton symport (periplasm)
   H+ [periplasm] + N-Acetylneuraminate [periplasm] -> N-Acetylneuraminate [cytosol] + H+ [cytosol]
   Genes: ECIAI39_3713

43. O-Acetyl-L-serine export via facilitated transport
   O-Acetyl-L-serine [cytosol] -> O-Acetyl-L-serine [periplasm]
   Genes: ECIAI39_2786 or ECIAI39_1835

44. acetate reversible transport via proton symport (periplasm)
   H+ [periplasm] + Acetate [periplasm] <-> Acetate [cytosol] + H+ [cytosol]

45. Na+/Acetate symport (periplasm)
   Acetate [periplasm] + Sodium [periplasm] -> Acetate [cytosol] + Sodium [cytosol]
   Genes: ECIAI39_4487

46. adenine transport via proton symport (reversible) (periplasm)
   Adenine [periplasm] + H+ [periplasm] <-> Adenine [cytosol] + H+ [cytosol]
   Genes: ECIAI39_4176 or ECIAI39_4264

47. adenosine transport in via proton symport (periplasm)
   H+ [periplasm] + Adenosine [periplasm] -> Adenosine [cytosol] + H+ [cytosol]
   Genes: ECIAI39_3388 or ECIAI39_2539

48. adenosine transport in via proton symport, reversible (periplasm)
   H+ [periplasm] + Adenosine [periplasm] <-> Adenosine [cytosol] + H+ [cytosol]
   Genes: ECIAI39_2548

49. Adenosylcobalamin transport via ABC system (periplasm)
   ATP [cytosol] + Adenosylcobalamin [periplasm] + H2O [cytosol] -> Phosphate [cytosol] + H+ [cytosol] + ADP [cytosol] + Adenosylcobalamin [cytosol]
   Genes: ECIAI39_1342 and ECIAI39_1344 and ECIAI39_0162

50. 2-oxoglutarate reversible transport via symport (periplasm)
   H+ [periplasm] + 2-Oxoglutarate [periplasm] <-> H+ [cytosol] + 2-Oxoglutarate [cytosol]
   Genes: ECIAI39_2795

51. D-alanyl-D-alanine (DalaDala) transport via ABC system (periplasm)
   ATP [cytosol] + H2O [cytosol] + D-Alanyl-D-alanine [periplasm] -> Phosphate [cytosol] + H+ [cytosol] + D-Alanyl-D-alanine [cytosol] + ADP [cytosol]
   Genes: (ECIAI39_1751 and ECIAI39_1750 and ECIAI39_1749 and ECIAI39_1748 and ECIAI39_1747) or (ECIAI39_4053 and ECIAI39_4052 and ECIAI39_4051 and ECIAI39_4050 and ECIAI39_4049)

52. L-alanine transport via ABC system (periplasm)
   ATP [cytosol] + L-Alanine [periplasm] + H2O [cytosol] -> Phosphate [cytosol] + H+ [cytosol] + L-Alanine [cytosol] + ADP [cytosol]
   Genes: ECIAI39_3935 and ECIAI39_3936 and ECIAI39_3938 and ECIAI39_3941 and ECIAI39_3937

53. L-alanine reversible transport via proton symport (periplasm)
   H+ [periplasm] + L-Alanine [periplasm] <-> H+ [cytosol] + L-Alanine [cytosol]

54. L-alanine transport in via proton symport (periplasm)
   H+ [periplasm] + L-Alanine [periplasm] -> H+ [cytosol] + L-Alanine [cytosol]
   Genes: ECIAI39_4678

55. L-alanine transport in via sodium symport (periplasm)
   Sodium [periplasm] + L-Alanine [periplasm] -> Sodium [cytosol] + L-Alanine [cytosol]
   Genes: ECIAI39_0006

56. D-allose transport via ABC system (periplasm)
   H2O [cytosol] + ATP [cytosol] + D-Allose [periplasm] -> Phosphate [cytosol] + H+ [cytosol] + D-Allose [cytosol] + ADP [cytosol]
   Genes: ECIAI39_4511 and ECIAI39_4512 and ECIAI39_4510

57. aerobactin transport via ABC system (periplasm)
   Aerobactin [periplasm] + ATP [cytosol] + H2O [cytosol] -> Aerobactin [cytosol] + Phosphate [cytosol] + H+ [cytosol] + ADP [cytosol]
   Genes: ECIAI39_0157 and ECIAI39_0155 and ECIAI39_0156

58. arbutin transport via PEP:Pyr PTS (periplasm)
   Phosphoenolpyruvate [cytosol] + Arbutin [periplasm] -> Arbutin 6-phosphate [cytosol] + Pyruvate [cytosol]
   Genes: ECIAI39_2901 and ECIAI39_2561 and ECIAI39_2562

59. L-ascorbate transport via PEP:Pyr PTS (periplasm)
   L-Ascorbate [periplasm] + Phosphoenolpyruvate [cytosol] -> L-ascorbate-6-phosphate [cytosol] + Pyruvate [cytosol]
   Genes: ECIAI39_2561 and ECIAI39_2562 and ECIAI39_4660 and ECIAI39_4659 and ECIAI39_4658

60. L-asparagine transport via ABC system (periplasm)
   ATP [cytosol] + H2O [cytosol] + L-Asparagine [periplasm] -> Phosphate [cytosol] + H+ [cytosol] + L-Asparagine [cytosol] + ADP [cytosol]

61. arsenite efflux via ATP hydrolysis (periplasm), EC 3.6.3.16
   ATP [cytosol] + arsenite [cytosol] + H2O [cytosol] -> arsenite [periplasm] + Phosphate [cytosol] + H+ [cytosol] + ADP [cytosol]
   Genes: ECIAI39_3994

62. L-aspartate transport via ABC system (periplasm), EC 3.6.3.21
   ATP [cytosol] + H2O [cytosol] + L-Aspartate [periplasm] -> L-Aspartate [cytosol] + Phosphate [cytosol] + H+ [cytosol] + ADP [cytosol]
   Genes: ECIAI39_0623 and ECIAI39_0622 and ECIAI39_0621 and ECIAI39_0620

63. L-aspartate transport in via proton symport (periplasm) reversible
   H+ [periplasm] + L-Aspartate [periplasm] <-> L-Aspartate [cytosol] + H+ [cytosol]

64. succinate:aspartate antiporter (periplasm)
   Succinate [cytosol] + L-Aspartate [periplasm] <-> L-Aspartate [cytosol] + Succinate [periplasm]
   Genes: ECIAI39_4603 or ECIAI39_4547 or ECIAI39_0597 Closed in the default model.

65. succinate transport via proton symport (2 H) (periplasm)
   Succinate [periplasm] + 2 H+ [periplasm] -> 2 H+ [cytosol] + Succinate [cytosol]
   Genes: ECIAI39_4031

66. Citrate transport via succinate antiport (periplasm)
   Citrate [periplasm] + Succinate [cytosol] -> Citrate [cytosol] + Succinate [periplasm]
   Genes: ECIAI39_0588

67. citrate transport out via proton antiport (periplasm)
   H+ [periplasm] + Citrate [cytosol] -> Citrate [periplasm] + H+ [cytosol]

68. Succintate transport via proton symport (3 H) (periplasm)
   3 H+ [periplasm] + Succinate [periplasm] -> 3 H+ [cytosol] + Succinate [cytosol]
   Genes: ECIAI39_4547 or ECIAI39_4603

69. succinate transport out via proton antiport (periplasm)
   H+ [periplasm] + Succinate [cytosol] -> H+ [cytosol] + Succinate [periplasm]

70. succinate:fumarate antiporter (periplasm)
   Fumarate [periplasm] + Succinate [cytosol] <-> Fumarate [cytosol] + Succinate [periplasm]
   Genes: ECIAI39_4547 or ECIAI39_0597 or ECIAI39_4603 Closed in the default model.

71. succinate:malate antiporter (periplasm)
   Succinate [cytosol] + L-Malate [periplasm] <-> Succinate [periplasm] + L-Malate [cytosol]
   Genes: ECIAI39_4603 or ECIAI39_4547 or ECIAI39_0597 Closed in the default model.

72. L-malate transport out via proton antiport (periplasm)
   H+ [periplasm] + L-Malate [cytosol] -> L-Malate [periplasm] + H+ [cytosol]

73. Malate transport via proton symport (2 H) (periplasm)
   2 H+ [periplasm] + L-Malate [periplasm] -> 2 H+ [cytosol] + L-Malate [cytosol]
   Genes: ECIAI39_4031

74. Malate transport via proton symport (3 H) (periplasm)
   3 H+ [periplasm] + L-Malate [periplasm] -> 3 H+ [cytosol] + L-Malate [cytosol]
   Genes: ECIAI39_4547 or ECIAI39_4603

75. succinate:D-tartrate antiporter (periplasm)
   Succinate [cytosol] + D-tartrate [periplasm] <-> Succinate [periplasm] + D-tartrate [cytosol]
   Genes: ECIAI39_4547 Closed in the default model.

76. Tartrate/succinate antiporter (periplasm)
   L-tartrate [periplasm] + Succinate [cytosol] <-> L-tartrate [cytosol] + Succinate [periplasm]
   Genes: ECIAI39_3559

77. Aspartate transport via proton symport (2 H) (periplasm)
   2 H+ [periplasm] + L-Aspartate [periplasm] -> 2 H+ [cytosol] + L-Aspartate [cytosol]
   Genes: ECIAI39_4031

78. L-asparate transport via proton symport (3 H) (periplasm)
   3 H+ [periplasm] + L-Aspartate [periplasm] -> L-Aspartate [cytosol] + 3 H+ [cytosol]
   Genes: ECIAI39_4603 or ECIAI39_4547

79. L-aspartate transport in via proton symport (periplasm)
   H+ [periplasm] + L-Aspartate [periplasm] -> L-Aspartate [cytosol] + H+ [cytosol]
   Genes: ECIAI39_4499

80. beta-alanine transport in via proton symport (periplasm)
   H+ [periplasm] + beta-Alanine [periplasm] -> H+ [cytosol] + beta-Alanine [cytosol]
   Genes: ECIAI39_4678

81. Biotin transport via proton symport (periplasm)
   H+ [periplasm] + Biotin [periplasm] -> Biotin [cytosol] + H+ [cytosol]

82. butanesulfonate transport via ABC system (periplasm)
   butanesulfonate [periplasm] + ATP [cytosol] + H2O [cytosol] -> Phosphate [cytosol] + butanesulfonate [cytosol] + H+ [cytosol] + ADP [cytosol]
   Genes: ECIAI39_2211 and ECIAI39_2214 and ECIAI39_2213

83. Butyrate transport via proton symport, reversible (periplasm)
   H+ [periplasm] + Butyrate (n-C4:0) [periplasm] <-> H+ [cytosol] + Butyrate (n-C4:0) [cytosol]
   Genes: ECIAI39_2361

84. Cobinamide transport via ABC system (uptake, periplasm), EC 3.6.3.33
   ATP [cytosol] + Cobinamide [periplasm] + H2O [cytosol] -> Phosphate [cytosol] + Cobinamide [cytosol] + H+ [cytosol] + ADP [cytosol]
   Genes: ECIAI39_1342 and ECIAI39_1344 and ECIAI39_0162

85. Cob(1)alamin transport via ABC system (periplasm), EC 3.6.3.33
   Cob(I)alamin [periplasm] + ATP [cytosol] + H2O [cytosol] -> Phosphate [cytosol] + Cob(I)alamin [cytosol] + H+ [cytosol] + ADP [cytosol]
   Genes: ECIAI39_1342 and ECIAI39_1344 and ECIAI39_0162

86. L-Cysteinylglycine (Cys-Gly) transport via ABC system (periplasm)
   ATP [cytosol] + Cys-Gly [periplasm] + H2O [cytosol] -> Phosphate [cytosol] + H+ [cytosol] + Cys-Gly [cytosol] + ADP [cytosol]
   Genes: ECIAI39_4053 and ECIAI39_4052 and ECIAI39_4051 and ECIAI39_4050 and ECIAI39_4049

87. choline transport via ABC system (periplasm)
   Choline [periplasm] + ATP [cytosol] + H2O [cytosol] -> Phosphate [cytosol] + H+ [cytosol] + Choline [cytosol] + ADP [cytosol]
   Genes: ECIAI39_0868 and ECIAI39_0867 and ECIAI39_0866 and ECIAI39_0865

88. choline transport via proton symport (periplasm)
   H+ [periplasm] + Choline [periplasm] -> H+ [cytosol] + Choline [cytosol]
   Genes: ECIAI39_0372 or ECIAI39_1252

89. chitobiose transport via PEP:Pyr PTS (periplasm)
   Phosphoenolpyruvate [cytosol] + N,N'-diacetylchitobiose [periplasm] -> diacetylchitobiose-6-phosphate [cytosol] + Pyruvate [cytosol]
   Genes: ECIAI39_2562

90. CO2 transporter via diffusion (periplasm)
   CO2 [periplasm] <-> CO2 [cytosol]
   Genes: none (spontaneous)

91. coprogen transport via ABC system (periplasm)
   coprogen [periplasm] + ATP [cytosol] + H2O [cytosol] -> coprogen [cytosol] + Phosphate [cytosol] + H+ [cytosol] + ADP [cytosol]
   Genes: ECIAI39_0157 and ECIAI39_0155 and ECIAI39_0156

92. L-carnitine transport via ABC system (periplasm)
   ATP [cytosol] + L-Carnitine [periplasm] + H2O [cytosol] -> Phosphate [cytosol] + H+ [cytosol] + L-Carnitine [cytosol] + ADP [cytosol]
   Genes: ECIAI39_2867 and ECIAI39_2868 and ECIAI39_2869

93. L-carnitine outward transport (H+ antiport)
   H+ [periplasm] + L-Carnitine [periplasm] <-> H+ [cytosol] + L-Carnitine [cytosol]
   Genes: ECIAI39_4534

94. Carnitine/butyrobetaine antiporter (periplasm)
   gamma-butyrobetaine [cytosol] + L-Carnitine [periplasm] -> gamma-butyrobetaine [periplasm] + L-Carnitine [cytosol]
   Genes: ECIAI39_0041

95. cytosine transport in via proton symport (periplasm)
   H+ [periplasm] + Cytosine [periplasm] -> Cytosine [cytosol] + H+ [cytosol]
   Genes: ECIAI39_0344

96. crotonobetaine transport via ABC system (periplasm)
   ATP [cytosol] + H2O [cytosol] + crotonobetaine [periplasm] -> Phosphate [cytosol] + H+ [cytosol] + crotonobetaine [cytosol] + ADP [cytosol]
   Genes: ECIAI39_2867 and ECIAI39_2868 and ECIAI39_2869

97. cronobetaine outward transport (H+ antiport)
   H+ [periplasm] + crotonobetaine [periplasm] <-> H+ [cytosol] + crotonobetaine [cytosol]
   Genes: ECIAI39_4534

98. Cyanate transport via proton symport (periplasm)
   H+ [periplasm] + Cyanate [periplasm] -> H+ [cytosol] + Cyanate [cytosol]
   Genes: ECIAI39_0337

99. D-cysteine uptake via ABC system (periplasm)
   ATP [cytosol] + D-Cysteine [periplasm] + H2O [cytosol] -> Phosphate [cytosol] + H+ [cytosol] + D-Cysteine [cytosol] + ADP [cytosol]

100. cytidine transport in via proton symport (periplasm)
   H+ [periplasm] + Cytidine [periplasm] -> Cytidine [cytosol] + H+ [cytosol]
   Genes: ECIAI39_2539 or ECIAI39_3388

101. cytidine transport in via proton symport, reversible (periplasm)
   H+ [periplasm] + Cytidine [periplasm] <-> Cytidine [cytosol] + H+ [cytosol]
   Genes: ECIAI39_2548

102. D-lactate transport via proton symport (periplasm)
   H+ [periplasm] + D-Lactate [periplasm] <-> H+ [cytosol] + D-Lactate [cytosol]
   Genes: ECIAI39_3462

103. deoxyadenosine transport in via proton symport (periplasm)
   H+ [periplasm] + Deoxyadenosine [periplasm] -> Deoxyadenosine [cytosol] + H+ [cytosol]
   Genes: ECIAI39_3388 or ECIAI39_2539

104. D-alanine transport in via proton symport (periplasm)
   H+ [periplasm] + D-Alanine [periplasm] -> D-Alanine [cytosol] + H+ [cytosol]
   Genes: ECIAI39_4678

105. M-diaminopimelic acid ABC transport (periplasm)
   ATP [cytosol] + H2O [cytosol] + meso-2,6-Diaminoheptanedioate [periplasm] -> Phosphate [cytosol] + meso-2,6-Diaminoheptanedioate [cytosol] + H+ [cytosol] + ADP [cytosol]

106. deoxycytidine transport in via proton symport (periplasm)
   H+ [periplasm] + Deoxycytidine [periplasm] -> H+ [cytosol] + Deoxycytidine [cytosol]
   Genes: ECIAI39_2539 or ECIAI39_3388

107. 2-dehydro-3-deoxy-D-gluconate transport via proton symport, reversible (periplasm)
   H+ [periplasm] + 2-Dehydro-3-deoxy-D-gluconate [periplasm] <-> 2-Dehydro-3-deoxy-D-gluconate [cytosol] + H+ [cytosol]
   Genes: ECIAI39_3086

108. deoxyguanosine transport in via proton symport (periplasm)
   H+ [periplasm] + Deoxyguanosine [periplasm] -> Deoxyguanosine [cytosol] + H+ [cytosol]
   Genes: ECIAI39_3388

109. Dihydroxyacetone transport via facilitated diffusion (periplasm)
   Dihydroxyacetone [periplasm] <-> Dihydroxyacetone [cytosol]

110. deoxyinosine transport in via proton symport (periplasm)
   H+ [periplasm] + Deoxyinosine [periplasm] -> H+ [cytosol] + Deoxyinosine [cytosol]
   Genes: ECIAI39_3388

111. Dimethyl sulfoxide transport via diffusion (periplasm)
   Dimethyl sulfoxide [periplasm] <-> Dimethyl sulfoxide [cytosol]
   Genes: none (spontaneous)

112. D-serine transport in via proton symport (periplasm)
   H+ [periplasm] + D-Serine [periplasm] -> H+ [cytosol] + D-Serine [cytosol]
   Genes: ECIAI39_4678

113. deoxyuridine transport in via proton symport (periplasm)
   H+ [periplasm] + Deoxyuridine [periplasm] -> H+ [cytosol] + Deoxyuridine [cytosol]
   Genes: ECIAI39_3388 or ECIAI39_2539

114. ethanolamine transport in via proton symport
   H+ [periplasm] + Ethanolamine [periplasm] -> H+ [cytosol] + Ethanolamine [cytosol]

115. ethanesulfonate transport via ABC system (periplasm)
   ATP [cytosol] + H2O [cytosol] + ethanesulfonate [periplasm] -> Phosphate [cytosol] + ethanesulfonate [cytosol] + H+ [cytosol] + ADP [cytosol]
   Genes: ECIAI39_2211 and ECIAI39_2214 and ECIAI39_2213

116. ethanol reversible transport via diffusion (periplasm)
   Ethanol [periplasm] <-> Ethanol [cytosol]
   Genes: none (spontaneous)

117. Fructose-6-phosphate transport via phosphate antiport (periplasm)
   2 Phosphate [cytosol] + D-Fructose 6-phosphate [periplasm] -> D-Fructose 6-phosphate [cytosol] + 2 Phosphate [periplasm]
   Genes: ECIAI39_4266

118. formaldehyde transport via diffusion (periplasm)
   Formaldehyde [periplasm] <-> Formaldehyde [cytosol]
   Genes: none (spontaneous)

119. enterochelin transport (secretion)
   H+ [periplasm] + Enterochelin [cytosol] -> Enterochelin [periplasm] + H+ [cytosol]
   Genes: ECIAI39_0568

120. D-fructuronate transport via proton symport, reversible (periplasm)
   H+ [periplasm] + D-Fructuronate [periplasm] <-> D-Fructuronate [cytosol] + H+ [cytosol]
   Genes: ECIAI39_4794

121. Fructose transport via PEP:Pyr PTS (f6p generating) (periplasm)
   Phosphoenolpyruvate [cytosol] + D-Fructose [periplasm] -> D-Fructose 6-phosphate [cytosol] + Pyruvate [cytosol]
   Genes: ECIAI39_1235 and ECIAI39_1234 and ECIAI39_1233 and ECIAI39_2561 and ECIAI39_2562

122. D-fructose transport via PEP:Pyr PTS (periplasm)
   Phosphoenolpyruvate [cytosol] + D-Fructose [periplasm] -> D-Fructose 1-phosphate [cytosol] + Pyruvate [cytosol]
   Genes: ECIAI39_2307 and ECIAI39_2309 and ECIAI39_2561 and ECIAI39_2562

123. L-fucose transport via proton symport (periplasm)
   H+ [periplasm] + L-Fucose [periplasm] <-> H+ [cytosol] + L-Fucose [cytosol]
   Genes: ECIAI39_3223

124. Fumarate transport via proton symport (2 H) (periplasm)
   2 H+ [periplasm] + Fumarate [periplasm] -> Fumarate [cytosol] + 2 H+ [cytosol]
   Genes: ECIAI39_4031

125. Fumarate transport via proton symport (3 H) (periplasm)
   3 H+ [periplasm] + Fumarate [periplasm] -> 3 H+ [cytosol] + Fumarate [cytosol]
   Genes: ECIAI39_4603 or ECIAI39_4547 or ECIAI39_0597

126. sn-glycerol-3-phosphocholine transport via ABC system (periplasm)
   ATP [cytosol] + H2O [cytosol] + sn-Glycero-3-phosphocholine [periplasm] -> Phosphate [cytosol] + H+ [cytosol] + sn-Glycero-3-phosphocholine [cytosol] + ADP [cytosol]
   Genes: ECIAI39_3932 and ECIAI39_3933 and ECIAI39_3930 and ECIAI39_3931

127. sn-glycerol-3-phosphoethanolamine transport via ABC system (periplasm)
   ATP [cytosol] + H2O [cytosol] + sn-Glycero-3-phosphoethanolamine [periplasm] -> Phosphate [cytosol] + H+ [cytosol] + sn-Glycero-3-phosphoethanolamine [cytosol] + ADP [cytosol]
   Genes: ECIAI39_3932 and ECIAI39_3933 and ECIAI39_3930 and ECIAI39_3931

128. sn-glycerol-3-phosphoglycerol transport via ABC system (periplasm)
   ATP [cytosol] + Glycerophosphoglycerol [periplasm] + H2O [cytosol] -> Glycerophosphoglycerol [cytosol] + Phosphate [cytosol] + H+ [cytosol] + ADP [cytosol]
   Genes: ECIAI39_3932 and ECIAI39_3933 and ECIAI39_3930 and ECIAI39_3931

129. sn-glycerol-3-phosphoethanolamine transport via ABC system (periplasm)
   ATP [cytosol] + sn-Glycero-3-phospho-1-inositol [periplasm] + H2O [cytosol] -> Phosphate [cytosol] + H+ [cytosol] + sn-Glycero-3-phospho-1-inositol [cytosol] + ADP [cytosol]
   Genes: ECIAI39_3932 and ECIAI39_3933 and ECIAI39_3930 and ECIAI39_3931

130. sn-glycerol-3-phosphoserine transport via ABC system (periplasm)
   ATP [cytosol] + H2O [cytosol] + Glycerophosphoserine [periplasm] -> Phosphate [cytosol] + H+ [cytosol] + Glycerophosphoserine [cytosol] + ADP [cytosol]
   Genes: ECIAI39_3932 and ECIAI39_3933 and ECIAI39_3930 and ECIAI39_3931

131. Glucose-6-phosphate transport via phosphate antiport (periplasm)
   2 Phosphate [cytosol] + D-Glucose 6-phosphate [periplasm] -> D-Glucose 6-phosphate [cytosol] + 2 Phosphate [periplasm]
   Genes: ECIAI39_4266

132. D-galactonate transport via proton symport (periplasm)
   H+ [periplasm] + D-Galactonate [periplasm] -> D-Galactonate [cytosol] + H+ [cytosol]
   Genes: ECIAI39_4293

133. D-galactarte transport via proton symport, reversible (periplasm)
   H+ [periplasm] + D-Galactarate [periplasm] <-> D-Galactarate [cytosol] + H+ [cytosol]
   Genes: ECIAI39_3211 or ECIAI39_3626

134. Galactitol transport via PEP:Pyr PTS (periplasm)
   Phosphoenolpyruvate [cytosol] + Galactitol [periplasm] -> Galactitol 1-phosphate [cytosol] + Pyruvate [cytosol]
   Genes: ECIAI39_0923 and ECIAI39_0924 and ECIAI39_0925 and ECIAI39_2561 and ECIAI39_2562

135. D-galacturonate transport via proton symport, reversible (periplasm)
   H+ [periplasm] + D-Galacturonate [periplasm] <-> D-Galacturonate [cytosol] + H+ [cytosol]
   Genes: ECIAI39_3590

136. D-galactose transport via ABC system (periplasm), EC 3.6.3.17
   D-Galactose [periplasm] + ATP [cytosol] + H2O [cytosol] -> Phosphate [cytosol] + H+ [cytosol] + ADP [cytosol] + D-Galactose [cytosol]
   Genes: ECIAI39_2288 and ECIAI39_2289 and ECIAI39_2287

137. D-galactose transport in via proton symport (periplasm)
   H+ [periplasm] + D-Galactose [periplasm] -> H+ [cytosol] + D-Galactose [cytosol]
   Genes: ECIAI39_3361

138. D-Glucosamine 6-phosphate transport via phosphate antiport (periplasm)
   D-Glucosamine 6-phosphate [periplasm] + 2 Phosphate [cytosol] -> 2 Phosphate [periplasm] + D-Glucosamine 6-phosphate [cytosol]
   Genes: ECIAI39_4266

139. D-glucosamine transport via PEP:Pyr PTS (periplasm)
   Phosphoenolpyruvate [cytosol] + D-Glucosamine [periplasm] -> D-Glucosamine 6-phosphate [cytosol] + Pyruvate [cytosol]
   Genes: ECIAI39_1235 and ECIAI39_1234 and ECIAI39_1233 and ECIAI39_2561 and ECIAI39_2562

140. D-gluconate transport via proton symport, reversible (periplasm)
   H+ [periplasm] + D-Gluconate [periplasm] <-> D-Gluconate [cytosol] + H+ [cytosol]
   Genes: ECIAI39_4794 or ECIAI39_3918 or ECIAI39_3896 or ECIAI39_4738

141. D-glucarate transport via proton symport, reversible (periplasm)
   H+ [periplasm] + D-Glucarate [periplasm] <-> D-Glucarate [cytosol] + H+ [cytosol]
   Genes: ECIAI39_3626 or ECIAI39_3211

142. D-glucuronate transport via proton symport, reversible (periplasm)
   H+ [periplasm] + D-Glucuronate [periplasm] <-> D-Glucuronate [cytosol] + H+ [cytosol]
   Genes: ECIAI39_3086 or ECIAI39_3590

143. D-glucose transport via ABC system (periplasm), EC 3.6.3.17
   ATP [cytosol] + D-Glucose [periplasm] + H2O [cytosol] -> Phosphate [cytosol] + H+ [cytosol] + ADP [cytosol] + D-Glucose [cytosol]
   Genes: ECIAI39_2288 and ECIAI39_2289 and ECIAI39_2287

144. D-glucose transport via PEP:Pyr PTS (periplasm)
   Phosphoenolpyruvate [cytosol] + D-Glucose [periplasm] -> D-Glucose 6-phosphate [cytosol] + Pyruvate [cytosol]
   Genes: (ECIAI39_2563 and ECIAI39_1436 and ECIAI39_2561 and ECIAI39_2562) or (ECIAI39_2563 and ECIAI39_2060 and ECIAI39_2561 and ECIAI39_2562) or (ECIAI39_1235 and ECIAI39_1234 and ECIAI39_1233 and ECIAI39_2561 and ECIAI39_2562)

145. D-glucose transport in via proton symport (periplasm)
   H+ [periplasm] + D-Glucose [periplasm] -> H+ [cytosol] + D-Glucose [cytosol]
   Genes: ECIAI39_3361

146. L-glutamine transport via ABC system (periplasm), EC 3.6.3.21
   ATP [cytosol] + L-Glutamine [periplasm] + H2O [cytosol] -> Phosphate [cytosol] + H+ [cytosol] + ADP [cytosol] + L-Glutamine [cytosol]
   Genes: ECIAI39_0789 and ECIAI39_0788 and ECIAI39_0787

147. L-glutamate transport via ABC system (periplasm), EC 3.6.3.21
   H2O [cytosol] + ATP [cytosol] + L-Glutamate [periplasm] -> Phosphate [cytosol] + H+ [cytosol] + L-Glutamate [cytosol] + ADP [cytosol]
   Genes: ECIAI39_0623 and ECIAI39_0622 and ECIAI39_0621 and ECIAI39_0620

148. 4-aminobutyrate/glutamate antiport (periplasm)
   L-Glutamate [periplasm] + 4-Aminobutanoate [cytosol] <-> L-Glutamate [cytosol] + 4-Aminobutanoate [periplasm]
   Genes: ECIAI39_1757

149. 4-aminobutyrate transport in via proton symport (periplasm)
   H+ [periplasm] + 4-Aminobutanoate [periplasm] -> H+ [cytosol] + 4-Aminobutanoate [cytosol]
   Genes: ECIAI39_2851

150. L-glutamate transport via proton symport, reversible (periplasm)
   H+ [periplasm] + L-Glutamate [periplasm] <-> H+ [cytosol] + L-Glutamate [cytosol]
   Genes: ECIAI39_4499

151. Na+/glutamate symport (periplasm)
   Sodium [periplasm] + L-Glutamate [periplasm] -> Sodium [cytosol] + L-Glutamate [cytosol]
   Genes: ECIAI39_4175

152. Glyceraldehyde facilitated diffusion (periplasm)
   D-Glyceraldehyde [periplasm] <-> D-Glyceraldehyde [cytosol]
   Genes: ECIAI39_3069

153. Glycine betaine transport via ABC system (periplasm)
   Glycine betaine [periplasm] + ATP [cytosol] + H2O [cytosol] -> Phosphate [cytosol] + H+ [cytosol] + Glycine betaine [cytosol] + ADP [cytosol]
   Genes: ECIAI39_0868 and ECIAI39_0867 and ECIAI39_0866 and ECIAI39_0865

154. Glycine betaine transport via proton symport (periplasm)
   H+ [periplasm] + Glycine betaine [periplasm] -> H+ [cytosol] + Glycine betaine [cytosol]
   Genes: ECIAI39_1252 or ECIAI39_4534

155. sn-Glycerol 2-phosphate transport via ABC system (periplasm)
   ATP [cytosol] + H2O [cytosol] + Glycerol 2-phosphate [periplasm] -> Phosphate [cytosol] + H+ [cytosol] + Glycerol 2-phosphate [cytosol] + ADP [cytosol]
   Genes: ECIAI39_3932 and ECIAI39_3933 and ECIAI39_3930 and ECIAI39_3931

156. sn-Glycerol 3-phosphate transport via ABC system (periplasm), EC 3.6.3.20
   ATP [cytosol] + Glycerol 3-phosphate [periplasm] + H2O [cytosol] -> Phosphate [cytosol] + Glycerol 3-phosphate [cytosol] + H+ [cytosol] + ADP [cytosol]
   Genes: ECIAI39_3932 and ECIAI39_3933 and ECIAI39_3930 and ECIAI39_3931

157. Glycerol-3-phosphate : phosphate antiporter (periplasm)
   Phosphate [cytosol] + Glycerol 3-phosphate [periplasm] -> Glycerol 3-phosphate [cytosol] + Phosphate [periplasm]
   Genes: ECIAI39_2383

158. D-glycerate transport via proton symport, reversible (periplasm)
   H+ [periplasm] + (R)-Glycerate [periplasm] <-> H+ [cytosol] + (R)-Glycerate [cytosol]
   Genes: ECIAI39_3211 or ECIAI39_3626

159. glycolate transport via proton symport, reversible (periplasm)
   H+ [periplasm] + Glycolate [periplasm] <-> H+ [cytosol] + Glycolate [cytosol]
   Genes: ECIAI39_3462

160. glycolate transport via sodium symport (periplasm)
   Sodium [periplasm] + Glycolate [periplasm] -> Sodium [cytosol] + Glycolate [cytosol]
   Genes: ECIAI39_4487

161. glycerol transport via channel (periplasm)
   Glycerol [cytosol] <-> Glycerol [periplasm]
   Genes: ECIAI39_3069 (can also be spontaneous)

162. glycine transport in via proton symport (periplasm)
   H+ [periplasm] + Glycine [periplasm] -> H+ [cytosol] + Glycine [cytosol]
   Genes: ECIAI39_4678 or ECIAI39_1252

163. glycine reversible transport via proton symport (periplasm)
   H+ [periplasm] + Glycine [periplasm] <-> H+ [cytosol] + Glycine [cytosol]

164. glycine transport in via sodium symport (periplasm)
   Sodium [periplasm] + Glycine [periplasm] -> Sodium [cytosol] + Glycine [cytosol]
   Genes: ECIAI39_0006

165. guanosine transport in via proton symport (periplasm)
   H+ [periplasm] + Guanosine [periplasm] -> Guanosine [cytosol] + H+ [cytosol]
   Genes: ECIAI39_3388

166. guanine transport in via proton symport (periplasm)
   H+ [periplasm] + Guanine [periplasm] -> H+ [cytosol] + Guanine [cytosol]
   Genes: ECIAI39_4176

167. Guanine transport via diffusion (periplasm)
   Guanine [periplasm] <-> Guanine [cytosol]

168. H2O transport via diffusion (periplasm)
   H2O [periplasm] <-> H2O [cytosol]
   Genes: ECIAI39_2277 (can also be spontaneous)

169. h2s transport (periplasm)
   Hydrogen sulfide [cytosol] -> Hydrogen sulfide [periplasm]
   Genes: none (spontaneous)

170. hydrogen transport diffusion (periplasm)
   H2 [periplasm] <-> H2 [cytosol]
   Genes: none (spontaneous)